One subsystem of CH (cumbof/muODE), a genome-scale metabolic model of an organism or community that the file does not name: 3 reactions.

reaction | equation | compartment | EC | gene rule | PMID
5,6-Dihydrouracil:NADP+ oxidoreductase | NADP + Hydrouracil <-> H+ + NADPH + Uracil | cytosol | 1.3.1.2 | - | -
5,6-Dihydrothymine:NADP+ oxidoreductase | NADP + Dihydrothymine <-> H+ + NADPH + Thymine | cytosol | 1.3.1.2 | - | -
5,6-dihydro-5-fluorouracil:NADP+ 5-oxidoreductase | H+ + NADPH + 5-FU <-> NADP + 5-Fluorodihydrouracil | cytosol | 1.3.1.2 | - | -

Subsystem: thymine degradation